One subsystem of Bacillus_subtilis_subsp__subtilis_str__168_SEED_model (cdanielmachado/carveme_paper), a genome-scale metabolic model of Bacillus subtilis: 14 reactions and 16 genes.
The model file names no subsystems; reactions are grouped by the subsystem or pathway that their identifiers have in BiGG, VMH, KEGG or MetaCyc, so a group may be only a fragment of its pathway.

1. ATP:NAD+ 2'-phosphotransferase, EC 2.7.1.23
   ATP + NAD ⇌ NADP + ADP + H+  (cytosol_0)
   Genes: ppnKA [BSU11610]

2. L aspartate oxygen oxidoreductase, EC 1.4.3.16
   O2 + L-Aspartate → H2O2 + H+ + Iminoaspartate  (cytosol_0)
   Genes: nadB [BSU27870]

3. glycerone phosphate iminosuccinate alkyltransferase cyclizing, EC 2.5.1.72
   Glycerone-phosphate + Iminoaspartate → 2 H2O + Phosphate + Quinolinate  (cytosol_0)
   Genes: nadA [BSU27850]

4. Nicotinate nucleotide pyrophosphate phosphoribosyltransferase carboxylating, EC 2.4.2.19
   H+ + PRPP + Quinolinate → CO2 + PPi + Nicotinate ribonucleotide  (cytosol_0)
   Genes: nadC [BSU27860] or xpt [BSU22070]

5. Nicotinate D-ribonucleotide phosphohydrolase, EC 3.1.3.5
   H2O + Nicotinate ribonucleotide → Phosphate + Nicotinate D-ribonucleoside  (cytosol_0)
   Genes: yfkN [BSU07840] or mncR [BSU09190]

6. Nicotinate D-ribonucleoside:orthophosphate ribosyltransferase, EC 2.4.2.1
   Phosphate + Nicotinate D-ribonucleoside ⇌ H+ + Niacin + Ribose 1-phosphate  (cytosol_0)
   Genes: pupG [BSU23490] or deoD [BSU19630] or ybbK [BSU01720]

7. Nicotinate D ribonucleotide diphosphate phosphoribosyltransferase, EC 2.4.2.11
   PPi + Nicotinate ribonucleotide ⇌ PRPP + Niacin  (cytosol_0)
   Genes: pncB [BSU31750]

8. N-Ribosylnicotinamide:orthophosphate ribosyltransferase, EC 2.4.2.1
   Phosphate + N-Ribosylnicotinamide ⇌ H+ + Nicotinamide + Ribose 1-phosphate  (cytosol_0)
   Genes: (ybbK [BSU01720] or deoD [BSU19630] or pupG [BSU23490]) or pupG [BSU23490]

9. Nicotinamide amidohydrolase, EC 3.5.1.19, 3.5.1.4
   H2O + Nicotinamide → NH3 + Niacin  (cytosol_0)
   Genes: pncA [BSU31760]

10. ATP:nicotinamide-nucleotide adenylyltransferase, EC 2.7.7.1, 2.7.7.18
   ATP + Nicotinate ribonucleotide ⇌ PPi + Deamido-NAD  (cytosol_0)
   Genes: nadD [BSU25640] or nadD [BSU25640]

11. deamido NAD plus ammonia ligase AMP forming, EC 6.3.1.5, 6.3.5.1
   ATP + NH3 + Deamido-NAD → NAD + PPi + AMP + 2 H+  (cytosol_0)
   Genes: nadE [BSU03130]

12. Nicotinamide ribonucleotide phosphohydrolase, EC 3.1.3.5
   H2O + Nicotinamide ribonucleotide → Phosphate + N-Ribosylnicotinamide  (cytosol_0)
   Genes: yfkN [BSU07840] or mncR [BSU09190]

13. ATP:N-ribosylnicotinamide 5'-phosphotransferase, EC 2.7.1.22
   ATP + N-Ribosylnicotinamide ⇌ ADP + H+ + Nicotinamide ribonucleotide  (cytosol_0)
   Genes: ribR [BSU29300] or ribC [BSU16670]

14. ATP:nicotinamide-nucleotide adenylyltransferase, EC 2.7.7.1, 2.7.7.18
   ATP + Nicotinamide ribonucleotide ⇌ NAD + PPi  (cytosol_0)
   Genes: nadD [BSU25640]

Genes: nadA, yfkN, mncR, nadC, xpt, pncA, nadD, ybbK, deoD, pupG, pncB, ribR, ribC, ppnKA, nadB, nadE

Subsystem: Nicotinate and nicotinamide metabolism